AGORA2 Escherichia coli KTE229: Pentose phosphate pathway
Organism: Escherichia coli KTE229
30 reactions and 41 genes.

1. 5-dehydro-D-gluconate reductase, EC 1.1.1.69
   5-Dehydro-D-gluconate + H+ + NADPH <=> D-gluconate + NADP+  (cytosol)

2. Gluconate dehydratase, EC 4.2.1.39
   D-gluconate => 2-Dehydro-3-deoxy-D-gluconate + H2O  (cytosol)
   Genes: WP_001273755.1

3. gluconokinase, EC 2.7.1.12
   ATP + D-gluconate => 6-Phospho-D-gluconate + ADP + H+  (cytosol)
   Genes: (WP_000108320.1 or A17W_RS12330) or (A17W_RS12330 or WP_000108320.1)

4. 6-phosphogluconate dehydratase, EC 4.2.1.12
   6-Phospho-D-gluconate => 2-Dehydro-3-deoxy-D-gluconate 6-phosphate + H2O  (cytosol)
   Genes: 1181775.3.523_2.peg

5. 2-dehydro-3-deoxy-phosphogluconate aldolase, EC 4.1.2.14
   2-Dehydro-3-deoxy-D-gluconate 6-phosphate => Glyceraldehyde 3-phosphate + Pyruvate  (cytosol)

6. 2-Deoxy-D-ribose-5-phosphate acetaldehyde-lyase, EC 4.1.2.4
   2-deoxy-D-ribose 5-phosphate(2-) <=> Acetaldehyde + Glyceraldehyde 3-phosphate  (cytosol)
   Genes: A17W_RS06980

7. Transaldolase, EC 2.2.1.2
   Glyceraldehyde 3-phosphate + Sedoheptulose 7-phosphate <=> D-Erythrose 4-phosphate + D-Fructose 6-phosphate  (cytosol)
   Genes: 1181775.3.1276_41.peg or 1181775.3.3624_41.peg

8. Sedoheptulose 1,7-bisphosphate D-glyceraldehyde-3-phosphate-lyase, EC 4.1.2.13
   Sedoheptulose 1,7-bisphosphate <=> Dihydroxyacetone phosphate + D-Erythrose 4-phosphate  (cytosol)
   Genes: A17W_RS15270 or A17W_RS19780 or WP_000440772.1

9. Transketolase, EC 2.2.1.1
   D-Erythrose 4-phosphate + D-xylulose 5-phosphate(2-) <=> D-Fructose 6-phosphate + Glyceraldehyde 3-phosphate  (cytosol)
   Genes: 1181775.3.1277_42.peg or 1181775.3.1830_42.peg or 1181775.3.2856_42.peg

10. D-xylulose-5-phosphate:thiamin diphosphate glycolaldehydetransferase
   H+ + Thiamine diphosphate + D-xylulose 5-phosphate(2-) <=> alpha,beta-Dihydroxyethyl-ThDP + Glyceraldehyde 3-phosphate  (cytosol)
   Genes: WP_000006815.1

11. Transketolase, EC 2.2.1.1
   alpha-D-Ribose 5-phosphate + D-xylulose 5-phosphate(2-) <=> Glyceraldehyde 3-phosphate + Sedoheptulose 7-phosphate  (cytosol)
   Genes: 1181775.3.1277_42.peg or 1181775.3.1830_42.peg or 1181775.3.2856_42.peg

12. ATPSedoheptulose 7-phosphate 1-phosphotransferase, EC 2.7.1.11
   ATP + Sedoheptulose 7-phosphate => ADP + H+ + Sedoheptulose 1,7-bisphosphate  (cytosol)
   Genes: A17W_RS09905

13. Phosphogluconate Dehydrogenase, EC 1.1.1.351, 1.1.1.44
   6-Phospho-D-gluconate + NADP+ => CO2 + NADPH + D-ribulose 5-phosphate(2-)  (cytosol)
   Genes: 1181775.3.758_18.peg

14. Ribulose 5-Phosphate 3-Epimerase, EC 5.1.3.1
   D-ribulose 5-phosphate(2-) <=> D-xylulose 5-phosphate(2-)  (cytosol)
   Genes: (WP_000816280.1 or A17W_RS12620) or (A17W_RS20295 or WP_001028393.1)

15. Ribose-5-Phosphate Isomerase, EC 5.3.1.6
   alpha-D-Ribose 5-phosphate <=> D-ribulose 5-phosphate(2-)  (cytosol)

16. Deoxyribokinase, EC 2.7.1.15
   ATP + 2-deoxy-D-ribose => 2-deoxy-D-ribose 5-phosphate(2-) + ADP + H+  (cytosol)
   Genes: A17W_RS10740 or WP_001363089.1 or WP_001361088.1

17. 2-Deoxy-D-Ribose 1-Phosphate 1, 5-Phosphomutase Ec:5.4.2.7
   2-Deoxy-D-ribose 1-phosphate <=> 2-deoxy-D-ribose 5-phosphate(2-)  (cytosol)
   Genes: (WP_000816460.1 or WP_000090651.1 or A17W_RS06970) or A17W_RS08245

18. glucose 6-phosphate dehydrogenase
   D-Glucose 6-phosphate + NADP+ => 6-phospho-D-glucono-1,5-lactone + H+ + NADPH  (cytosol)
   Genes: A17W_RS21460 or WP_000301724.1

19. 6-Phosphogluconolactonase, EC 3.1.1.31
   6-phospho-D-glucono-1,5-lactone + H2O => 6-Phospho-D-gluconate + H+  (cytosol)
   Genes: 1181775.3.4349_32.peg

20. Glucose dehydrogenase (ubiquinone-8 as acceptor), periplasmatic
   D-glucose [periplasm] + H2O [periplasm] + Ubiquinone-8 [cytosol] => D-gluconate [periplasm] + H+ [periplasm] + Ubiquinol-8 [cytosol]

21. beta-D-Glucose:quinone 1-oxoreductase (menaquinone)
   beta D-glucose + Menaquinone 8 <=> Gluconolactone + Menaquinol 8  (cytosol)
   Genes: 1181775.3.3748_17.peg

22. beta-D-Glucose:quinone 1-oxoreductase (ubiquinone), irreversible
   beta D-glucose + Ubiquinone-8 => Gluconolactone + Ubiquinol-8  (cytosol)
   Genes: 1181775.3.3748_17.peg

23. ATP:Sedoheptulose 1-Phosphotransferase, EC 2.7.1.3
   Sedoheptulose + ATP <=> Sedoheptulose 1-phosphate + ADP + H+  (cytosol)
   Genes: A17W_RS09570

24. L-idonate 5-dehydrogenase, EC 1.1.1.264
   5-Dehydro-D-gluconate + H+ + NADH <=> L-Idonate + NAD+  (cytosol)

25. Phosphopentomutase, EC 5.4.2.-, 5.4.2.2, 5.4.2.7
   alpha-D-Ribose 1-phosphate <=> alpha-D-Ribose 5-phosphate  (cytosol)
   Genes: (WP_000816460.1 or A17W_RS06970 or WP_000090651.1) or (A17W_RS23540 or WP_000775761.1) or A17W_RS08245

26. Phosphoribosylpyrophosphate Synthetase, EC 2.7.6.1
   ATP + alpha-D-Ribose 5-phosphate <=> AMP + H+ + 5-Phospho-alpha-D-ribose 1-diphosphate  (cytosol)
   Genes: A17W_RS00930 or WP_001298109.1

27. Ribokinase, EC 2.7.1.15
   ATP + D-ribose => ADP + H+ + alpha-D-Ribose 5-phosphate  (cytosol)
   Genes: A17W_RS10740 or WP_001363089.1 or WP_001361088.1

28. D-Ribulokinase, EC 2.7.1.47
   ATP + D-ribulose => ADP + H+ + D-ribulose 5-phosphate(2-)  (cytosol)
   Genes: (WP_000951841.1 or A17W_RS06570) or (WP_001195614.1 or A17W_RS19745)

29. L-ribulokinase (L-ribulose), EC 2.7.1.16
   ATP + L-Ribulose => ADP + H+ + L-Ribulose 5-phosphate  (cytosol)
   Genes: WP_000951841.1 or A17W_RS06570

30. Xylulokinase, EC 2.7.1.17
   ATP + D-xylulose => ADP + H+ + D-xylulose 5-phosphate(2-)  (cytosol)
   Genes: A17W_RS11650

Genes: A17W_RS10740, WP_001363089.1, WP_001361088.1, A17W_RS06980, 1181775.3.523_2.peg, A17W_RS15270, A17W_RS19780, WP_000440772.1, A17W_RS21460, WP_000301724.1, WP_001273755.1, 1181775.3.758_18.peg, WP_000108320.1, A17W_RS12330, 1181775.3.3748_17.peg, A17W_RS09570, A17W_RS09905, 1181775.3.4349_32.peg, WP_000816460.1, A17W_RS06970, WP_000090651.1, A17W_RS23540, WP_000775761.1, A17W_RS08245, A17W_RS00930, WP_001298109.1, WP_000951841.1, A17W_RS06570, WP_001195614.1, A17W_RS19745, WP_000816280.1, A17W_RS12620, A17W_RS20295, WP_001028393.1, 1181775.3.1276_41.peg, 1181775.3.3624_41.peg, WP_000006815.1, 1181775.3.1277_42.peg, 1181775.3.1830_42.peg, 1181775.3.2856_42.peg, A17W_RS11650